Starch and sucrose metabolism in Bdellovibrio bacteriovorus SSB218315
Subsystem of AGORA2 Bdellovibrio bacteriovorus SSB218315, a genome-scale metabolic model of Bdellovibrio bacteriovorus SSB218315, version 2.01. It holds 3 reactions and 2 genes.

1. Maltodextrin glucosidase (dextrin), EC 3.2.1.20
   Dextrin + 5 H2O => 6 D-glucose  (cytosol)

2. Alpha-Glucosidase, EC 3.2.1.20
   H2O + Maltose => 2 D-glucose  (cytosol)
   Genes: B9G79_RS07785 or B9G79_RS12600

3. maltose-6-phosphate hydrolase, EC 3.2.1.122
   H2O + Maltose 6-phosphate => D-Glucose 6-phosphate + D-glucose  (cytosol)

Genes: B9G79_RS07785, B9G79_RS12600